2702.343 (emmamglass/bacterialvaginosis_interactions): Pyrimidine metabolism
Organism: Gardnerella vaginalis
34 reactions and 35 genes.
The model file names no subsystems; reactions are grouped by the subsystem or pathway that their identifiers have in BiGG, VMH, KEGG or MetaCyc, so a group may be only a fragment of its pathway.
Identifiers like gvh:HMPREF9231_0811 are KEGG genes, often of other species, which seem to stand in for this genome's matching genes.

reaction | equation | compartment | EC | gene rule | PMID
OPRT | PPi + Orotidylic acid + H+ <-> PRPP + Orotate | cytosol | 2.4.2.10 | gvh:HMPREF9231_0811 or bla:BLA_0674 | -
UMP diphosphorylase | Uracil + PRPP -> PPi + H+ + UMP | cytosol | 2.4.2.9 | gvh:HMPREF9231_1368 | -
Rxnqt-4150 | H2O + UMP -> Uridine + Phosphate | cytosol | 3.1.3.5 | bih:BIP78_1623 | -
Uridine:Phosphate Alpha-D-Ribosyltransferase | Phosphate + Uridine <-> Uracil + Ribose 1-phosphate | cytosol | 2.4.2.2, 2.4.2.3 | psyt:DSAG12_03462 | -
deoxyuridine:orthophosphate 2-deoxy-D-ribosyltransferase | Phosphate + Deoxyuridine <-> deoxyribose-1-phosphate + Uracil | cytosol | 2.4.2.1, 2.4.2.23, 2.4.2.3 | psyt:DSAG12_03462 | -
dTTP:uridine 5'-phosphotransferase | Uridine + TTP <-> H+ + UMP + dTDP | cytosol | 2.7.1.48 | - | -
Ump Kinase | ATP + H+ + UMP <-> ADP + UDP | cytosol | 2.7.4.14, 2.7.4.22, 2.7.4.4 | gvg:HMPREF0421_20809 or ske:Sked_19860 | -
Thymidylate Kinase | ATP + H+ + dTMP <-> dTDP + ADP | cytosol | 2.7.4.12, 2.7.4.13, 2.7.4.9 | gvg:HMPREF0421_20269 | -
(S)-Dihydroorotate:Nad+ Oxidoreductase | S-Dihydroorotate + NAD <-> NADH + H+ + Orotate | cytosol | 1.3.1.14, 1.3.3.2 | gvg:HMPREF0421_20752 | -
(S)-dihydroorotate:quinone oxidoreductase | Chinone + S-Dihydroorotate <-> Quinol + Orotate | cytosol | 1.3.5.2 | gvh:HMPREF9231_1161 | -
Dctp Deaminase | dCTP + H2O + H+ <-> dUTP + NH3 | cytosol | 3.5.4.13 | gvg:HMPREF0421_20194 | -
Dutp Pyrophosphatase | H2O + dUTP -> PPi + 2 H+ + dUMP | cytosol | 3.6.1.19, 3.6.1.23 | cst:CLOST_0588 or gvg:HMPREF0421_20624 or gvh:HMPREF9231_1158 | -
5'-Nucleotidase (Dump) | dUMP + H2O -> Deoxyuridine + Phosphate | cytosol | 3.1.3.5 | bih:BIP78_1623 | -
5,10-Methylenetetrahydrofolate:dUMP C-methyltransferase | 5-10-Methylenetetrahydrofolate + dUMP -> dTMP + Dihydrofolate | cytosol | 2.1.1.45 | gvg:HMPREF0421_20547 | -
5'-nucleotidase (dTMP) | dTMP + H2O -> Thymidine + Phosphate | cytosol | 3.1.3.35, 3.1.3.5 | bih:BIP78_1623 | -
ATP:dUMP phosphotransferase | ATP + H+ + dUMP <-> ADP + dUDP | cytosol | 2.7.4.4, 2.7.4.9 | gvg:HMPREF0421_20269 | -
2'-Deoxyuridine 5'-diphosphate:oxidized-thioredoxin | UDP + trdrd <-> dUDP + H2O + trdox | cytosol | 1.17.4.1 | jpo:G7058_09485 or mev:Metev_0772 or gvg:HMPREF0421_21333 or gvh:HMPREF9231_0189 | -
Atp:Dudp Phosphotransferase | ATP + dUDP <-> ADP + dUTP | cytosol | 2.7.4.6 | - | -
Thioredoxin Reductase (Nadph) | NADPH + H+ + trdox <-> NADP + trdrd | cytosol | 1.6.4.5, 1.8.1.9 | gvg:HMPREF0421_20118 or tvo:TVG1183005 or tsm:ASU32_13775 or cmr:Cycma_1744 | -
2'-Deoxycytidine diphosphate:oxidized-thioredoxin 2'-oxidoreductase | CDP + trdrd <-> dCDP + H2O + trdox | cytosol | 1.17.4.1 | jpo:G7058_09485 or mev:Metev_0772 or gvg:HMPREF0421_21333 or gvh:HMPREF9231_0189 | -
Cytidylate Kinase | ATP + H+ + dCMP <-> ADP + dCDP | cytosol | 2.7.4.14, 2.7.4.25 | ske:Sked_19860 | -
5'-Nucleotidase (Dcmp) | dCMP + H2O -> Deoxycytidine + Phosphate | cytosol | 3.1.3.-, 3.1.3.5 | bih:BIP78_1623 | -
Cytidine-5'-Monophosphate Phosphohydrolase | H2O + CMP -> Cytidine + Phosphate | cytosol | 3.1.3.5, 3.1.3.91 | bih:BIP78_1623 | -
Cytidine-5'-Monophosphate Phosphoribohydrolase | H2O + CMP <-> Cytosine + alpha-D-Ribose 5-phosphate | cytosol | 3.2.2.10 | prag:EKN56_03970 | -
CARBPSYN-RXN | H2O + 2 ATP + L-Glutamine + H2CO3 -> Carbamoylphosphate + 2 ADP + Phosphate + L-Glutamate + 2 H+ | cytosol | 6.3.5.5 | gvh:HMPREF9231_0806 or gvg:HMPREF0421_20757 or haxi:HAALTHF_04080n | -
ASPCARBTRANS-RXN | L-Aspartate + Carbamoylphosphate -> Phosphate + H+ + N-Carbamoyl-L-aspartate | cytosol | 2.1.3.2 | gvg:HMPREF0421_20748 | -
Dihydroorotase | N-Carbamoyl-L-aspartate + H+ <-> H2O + S-Dihydroorotate | cytosol | 3.5.2.3 | gvg:HMPREF0421_20749 | -
ODCase | H+ + Orotidylic acid -> CO2 + UMP | cytosol | 4.1.1.23 | gvh:HMPREF9231_0805 or gvg:HMPREF0421_20750 | -
Cytidylate Kinase | ATP + CMP + H+ <-> ADP + CDP | cytosol | 2.7.4.14, 2.7.4.25 | ske:Sked_19860 | -
P1,P4-Bis(5'-Uridyl)-Tetraphosphate Uridylohydrolase | UppppU + H2O -> UTP + H+ + UMP | cytosol | 3.6.1.17 | pas:Pars_2202 | -
CTP aminohydrolase | CTP + H2O + H+ <-> UTP + NH3 | cytosol | 3.5.4.13 | gvg:HMPREF0421_20194 | -
CTP synthase | H2O + ATP + L-Glutamine + UTP -> ADP + Phosphate + L-Glutamate + CTP + 2 H+ | cytosol | 6.3.4.2 | bcor:BCOR_0760 or gvg:HMPREF0421_21084 | -
Utp:Ammonia Ligase (Adp-Forming) | ATP + NH3 + UTP -> ADP + Phosphate + CTP + 2 H+ | cytosol | 6.3.4.2 | bcor:BCOR_0760 or gvg:HMPREF0421_21084 | -
ATP:pseudouridine 5'-phosphotransferase | Pseudouridine + ATP <-> Pseudouridine 5'-phosphate + ADP + H+ | cytosol | 2.7.1.83 | gvg:HMPREF0421_21148 | -